Organism: Homo sapiens
Category: Metabolite Pathway / Metabolic

Description
A triglyceride (TG, triacylglycerol, TAG, or triacylglyceride) is an ester derived from glycerol and three fatty acids. Triglycerides are the main constituents of body fat in humans and other animals, as well as vegetable fat. They are also present in the blood to enable the bidirectional transference of adipose fat and blood glucose from the liver, and are a major component of human skin oils. (Wikipedia) De novo biosynthesis of triglycerides is also known as the phosphatidic acid pathway, and it is mainly associated with the liver and adipose tissue. All membrane-localized enzymes are coloured dark green in the image. First, dihydroxyacetone phosphate (or glycerone phosphate) from glycolysis is used by the cytosolic enzyme glycerol-3-phosphate dehydrogenase [NAD(+)] to synthesize sn-glycerol 3-phosphate. Second, the mitochondrial outer membrane enzyme glycerol-3-phosphate acyltransferase esterifies an acyl-group to the sn-1 position of sn-glycerol 3-phosphate to form 1-acyl-sn-glycerol 3-phosphate (lysophosphatidic acid or LPA). The next three steps are localized to the endoplasmic reticulum membrane. The enzyme 1-acyl-sn-glycerol-3-phosphate acyltransferase converts LPA into phosphatidic acid (1,2-diacyl-sn-glycerol 3-phosphate) by esterifying an acyl-group to the sn-2 position of the glycerol backbone. Next, magnesium-dependent phosphatidate phosphatase catalyzes the conversion of phosphatidic acid into diacylglycerol. Last, the enzyme diacylglycerol O-acyltransferase synthesizes triacylglycerol from diacylglycerol and a fatty acyl-CoA.

Proteins
Glycerol-3-phosphate acyltransferase 1, mitochondrial (GPAM, Q9HCL2); Glycerol-3-phosphate dehydrogenase [NAD(+)], cytoplasmic (GPD1, P21695); 1-acyl-sn-glycerol-3-phosphate acyltransferase alpha (AGPAT1, Q99943); Diacylglycerol O-acyltransferase 1 (DGAT1, O75907); Phosphatidate phosphatase LPIN1 (LPIN1, Q14693)

Metabolites
Anteisoheneicosanoyl-CoA; Coenzyme A; DG(a-21:0/i-17:0/0:0); Dihydroxyacetone phosphate; Glycerol 3-phosphate; Hydrogen Ion; Isoheptadecanoyl-CoA; Isononadecanoyl-CoA; LPA(a-21:0/0:0); NAD; NADH; PA(a-21:0/i-17:0); Phosphate; TG(a-21:0/i-17:0/i-19:0); Water

Reactions
1. NADH + Dihydroxyacetone phosphate + Hydrogen Ion => NAD + Glycerol 3-phosphate; catalyst: Glycerol-3-phosphate dehydrogenase [NAD(+)], cytoplasmic (GPD1)
2. Anteisoheneicosanoyl-CoA + Glycerol 3-phosphate => Coenzyme A + LPA(a-21:0/0:0); catalyst: Glycerol-3-phosphate acyltransferase 1, mitochondrial (GPAM)
3. Isoheptadecanoyl-CoA + LPA(a-21:0/0:0) => Coenzyme A + PA(a-21:0/i-17:0); catalyst: 1-acyl-sn-glycerol-3-phosphate acyltransferase alpha (AGPAT1)
4. PA(a-21:0/i-17:0) + Water => DG(a-21:0/i-17:0/0:0) + Phosphate; catalyst: Phosphatidate phosphatase LPIN1 (LPIN1)
5. DG(a-21:0/i-17:0/0:0) + Isononadecanoyl-CoA => Coenzyme A + TG(a-21:0/i-17:0/i-19:0); catalyst: Diacylglycerol O-acyltransferase 1 (DGAT1)

Linked pathways
Glycolysis via Dihydroxyacetone phosphate

References
PMID 18238778, PMID 21873652, PMID 16214399, PMID 8944226, PMID 24549054, PMID 7772607, PMID 14702039, PMID 17974005

Pathway: De Novo Triacylglycerol Biosynthesis TG(a-21:0/i-17:0/i-19:0) (SMP0038556, PW039460)